Lactobacillus rapi DSM 19907 = JCM 15042 (Tjmoutinho/Lactobacillus): Butanoate metabolism
Organism: Lentilactobacillus rapi DSM 19907 = JCM 15042
3 reactions and 4 genes.
The model file names no subsystems; reactions are grouped by the subsystem or pathway that their identifiers have in BiGG, VMH, KEGG or MetaCyc, so a group may be only a fragment of its pathway.

reaction | equation | compartment | EC | gene rule | PMID
(R,R)-Butane-2,3-diol:NAD+ oxidoreductase | NAD + BDOH <=> NADH + H+ + ACTN | cytosol | 1.1.1.4 | 1423795_._4_._peg_._2201 or 1423795_._4_._peg_._2202 | -
(R)-Acetoin racemase | ACTN <=> (S)-Acetoin | cytosol | 5.1.2.4 | 1423795_._4_._peg_._1063 or 1423795_._4_._peg_._531 | -
Acetoin:NAD+ oxidoreductase | NAD + ACTN <=> NADH + H+ + DTYL | cytosol | 1.1.1.-, 1.1.1.304, 1.1.1.5 | 1423795_._4_._peg_._2201 or 1423795_._4_._peg_._2202 | -

Genes: 1423795_._4_._peg_._2201, 1423795_._4_._peg_._2202, 1423795_._4_._peg_._1063, 1423795_._4_._peg_._531